One subsystem of blankName (saracardoso/Metabolic_Models), a genome-scale metabolic model of Homo sapiens: 21 reactions and 78 genes.

- glucosylceramide pool + H2O → ceramide pool + glucose in the lysosome. MAR00787 (EC 3.2.1.45), encoded by GBA1 or SAPCD1.
- dehydroepiandrosterone sulfate + H2O → dehydroepiandrosterone + H+ + sulfate in the cytosol. MAR00794 (EC 3.1.6.2), encoded by STS. Closed in the default model.
- H2O + SM pool → ceramide pool + H+ + phosphocholine in the lysosome. MAR00797 (EC 3.1.4.12), encoded by SMPD3 or SMPD2 or SMPD4 or SMPD1 or ENPP7. Closed in the default model.
- globoside + H2O → globotriaosylceramide + N-acetylgalactosamine in the lysosome. MAR00808 (EC 3.2.1.52), encoded by HEXB or HEXD or HEXA.
- globotriaosylceramide + H2O → galactose + LacCer pool in the lysosome. MAR00804 (EC 3.2.1.52), encoded by HEXB or HEXD or HEXA.
- GM1 + H2O → galactose + GM2 in the lysosome. MAR00832 (EC 3.2.1.23), encoded by LCT and GLB1L and GLB1 and TMPPE. Closed in the default model.
- GM2 + GM2A → GM2A-GM2 in the lysosome. MAR00835, encoded by GM2A.
- GM2A-GM2 + H2O → GM2A + GM3 + N-acetylgalactosamine in the lysosome. MAR00836 (EC 3.2.1.52), encoded by HEXB or HEXD or HEXA.
- GM3 + H2O → LacCer pool + N-acetylneuraminate in the lysosome. MAR00826 (EC 3.2.1.18), encoded by NEU2 or NEU3 or NEU4 or NEU1.
- H2O + psychosine → galactose + sphingosine in the lysosome. MAR00914 (EC 3.2.1.46), encoded by GALC. PMID 8281145. Closed in the default model.
- ceramide pool + UDP-galactose → D-galactosyl-N-acylsphingosine + H+ + UDP in the cytosol. MAR00919 (EC 2.4.1.45), encoded by UGT8. PMID 9125199, 423891, 423891, 423891, 9125199, 9125199. Closed in the default model.
- D-galactosyl-N-acylsphingosine + UDP-galactose → digalactosylceramide + H+ + UDP in the cytosol. MAR00924 (EC 2.4.1.-), encoded by GLT8D1 or B4GALT7 or PIGV or PIGB or POMGNT1 or B4GALT1 or UGGT2 or GALNTL5 or GALNT7 or B4GALT2 or A4GNT or B4GALT6 or PIGZ or GLT8D2 or B4GALT4 or GCNT7 or STT3A or UGGT1 or B4GALNT3 or PIGM or OGT or GBGT1 or B3GNT7 or B4GALT5 or B4GALT3 or B3GALT2 or B3GALNT2 or POGLUT1 or STT3B or B4GALNT2 or MGAT5B or B3GNT2 or B3GALT1 or FUT9 or POFUT3 or QTGAL or B3GNT4 or B3GNT5 or B3GNT8 or B3GNT3 or FUT7 or B4GALNT4 or B3GALT5 or B3GLCT or ALG1L1P or FUT4 or POFUT4 or B3GNT6 or GLT6D1 or MGAT4D or B3GNT9 or ALG1L2. PMID 7930586, 7930586, 7930586.
- ceramide pool + UDP-galactose → D-galactosyl-N-acylsphingosine + H+ + UDP in the Golgi apparatus. MAR00920 (EC 2.4.1.45), encoded by UGT8. PMID 9125199, 423891, 423891, 423891, 9125199, 9125199. Closed in the default model.
- D-galactosyl-N-acylsphingosine + UDP-galactose → digalactosylceramide + H+ + UDP in the Golgi apparatus. MAR00925 (EC 2.4.1.-), encoded by GLT8D1 or B4GALT7 or PIGV or PIGB or POMGNT1 or B4GALT1 or UGGT2 or GALNTL5 or GALNT7 or B4GALT2 or A4GNT or B4GALT6 or PIGZ or GLT8D2 or B4GALT4 or GCNT7 or STT3A or UGGT1 or B4GALNT3 or PIGM or OGT or GBGT1 or B3GNT7 or B4GALT5 or B4GALT3 or B3GALT2 or B3GALNT2 or POGLUT1 or STT3B or B4GALNT2 or MGAT5B or B3GNT2 or B3GALT1 or FUT9 or POFUT3 or QTGAL or B3GNT4 or B3GNT5 or B3GNT8 or B3GNT3 or FUT7 or B4GALNT4 or B3GALT5 or B3GLCT or ALG1L1P or FUT4 or POFUT4 or B3GNT6 or GLT6D1 or MGAT4D or B3GNT9 or ALG1L2. PMID 7930586, 7930586, 7930586. Closed in the default model.
- ceramide pool + UDP-galactose → D-galactosyl-N-acylsphingosine + H+ + UDP in the endoplasmic reticulum. MAR00921 (EC 2.4.1.45), encoded by UGT8. PMID 9125199, 423891, 423891, 423891, 9125199, 9125199. Closed in the default model.
- glucosylceramide pool + UDP-galactose → H+ + LacCer pool + UDP in the cytosol. MAR00926 (EC 2.4.1.-), encoded by GLT8D1 or B4GALT7 or PIGV or PIGB or POMGNT1 or B4GALT1 or UGGT2 or GALNTL5 or GALNT7 or B4GALT2 or A4GNT or B4GALT6 or PIGZ or GLT8D2 or B4GALT4 or GCNT7 or STT3A or UGGT1 or B4GALNT3 or PIGM or OGT or GBGT1 or B3GNT7 or B4GALT5 or B4GALT3 or B3GALT2 or B3GALNT2 or POGLUT1 or STT3B or B4GALNT2 or MGAT5B or B3GNT2 or B3GALT1 or FUT9 or POFUT3 or QTGAL or B3GNT4 or B3GNT5 or B3GNT8 or B3GNT3 or FUT7 or B4GALNT4 or B3GALT5 or B3GLCT or ALG1L1P or FUT4 or POFUT4 or B3GNT6 or GLT6D1 or MGAT4D or B3GNT9 or ALG1L2. PMID 11172001, 11172001, 11172001. Closed in the default model.
- UDP-galactose + ceramide pool → H+ + UDP + D-galactosyl-N-acylsphingosine in the extracellular. N-Acylsphingosine Galactosyltransferase (EC 2.4.1.47), no gene assigned. PMID 423891, 9125199. Closed in the default model.
- UDP-galactose + ceramide pool → H+ + UDP + D-galactosyl-N-acylsphingosine in the nucleus. N-Acylsphingosine Galactosyltransferase (EC 2.4.1.47), no gene assigned. PMID 423891, 9125199. Closed in the default model.
- H2O + sulfatide → D-galactosyl-N-acylsphingosine + H+ + sulfate in the lysosome. MAR00790 (EC 3.1.6.8), encoded by ARSD or ARSA or ARSL. Closed in the default model.
- D-galactosyl-N-acylsphingosine + PAPS → H+ + PAP + sulfatide in the lysosome. MAR00792 (EC 2.8.2.11), encoded by GAL3ST1. Closed in the default model.
- D-galactosyl-N-acylsphingosine + H2O → ceramide pool + glucose in the lysosome. MAR00793 (EC 3.2.1.46), encoded by GALC. Closed in the default model.

Genes: GBA1, SAPCD1, ARSD, ARSA, ARSL, GAL3ST1, GALC, STS, SMPD3, SMPD2, SMPD4, SMPD1, ENPP7, HEXB, HEXD, HEXA, NEU2, NEU3, NEU4, NEU1, LCT, GLB1L, GLB1, TMPPE, GM2A, UGT8, GLT8D1, B4GALT7, PIGV, PIGB, POMGNT1, B4GALT1, UGGT2, GALNTL5, GALNT7, B4GALT2, A4GNT, B4GALT6, PIGZ, GLT8D2, B4GALT4, GCNT7, STT3A, UGGT1, B4GALNT3, PIGM, OGT, GBGT1, B3GNT7, B4GALT5, B4GALT3, B3GALT2, B3GALNT2, POGLUT1, STT3B, B4GALNT2, MGAT5B, B3GNT2, B3GALT1, FUT9, POFUT3, QTGAL, B3GNT4, B3GNT5, B3GNT8, B3GNT3, FUT7, B4GALNT4, B3GALT5, B3GLCT, ALG1L1P, FUT4, POFUT4, B3GNT6, GLT6D1, MGAT4D, B3GNT9, ALG1L2

Subsystem: Glycosphingolipid metabolism